One subsystem of AGORA2 Escherichia coli KTE196, a genome-scale metabolic model of Escherichia coli KTE196, version 2.01: 24 reactions and 42 genes.

1. Aminoacetone:Oxygen Oxidoreductase (Deaminating) (Flavin-Containing), EC 1.4.3.21, 1.4.3.4, 1.4.3.6
   ammonioacetone + Water + O2 -> Hydrogen peroxide + methylglyoxal + Ammonium  (cytosol)
   Genes: A153_RS11805

2. aspartate kinase, irreversible
   L-aspartate + ATP -> 4-Phospho-L-aspartate + ADP  (cytosol)
   Genes: 1181742.3.182.peg or 1181742.3.269.peg or 1181742.3.728.peg

3. aspartate-semialdehyde dehydrogenase, EC 1.2.1.11
   L-Aspartate 4-semialdehyde + Nicotinamide adenine dinucleotide phosphate + hydrogenphosphate <-> 4-Phospho-L-aspartate + proton + Nicotinamide adenine dinucleotide phosphate - reduced  (cytosol)
   Genes: 1181742.3.3188_2.peg or 1181742.3.4280_2.peg

4. Choline sulfate sulfohydrolase, EC 3.1.6.6
   Choline sulfate + Water -> Choline + proton + sulfate  (cytosol)
   Genes: A153_RS00385

5. choline dehydrogenase, EC 1.1.1.-, 1.1.1.1
   Choline + Nicotinamide adenine dinucleotide -> betaine aldehyde + proton + Nicotinamide adenine dinucleotide - reduced  (cytosol)
   Genes: (WP_001612455.1 or A153_RS17295) or (A153_RS19655 or A153_RS17230 or WP_001058802.1 or A153_RS12990 or WP_000855625.1 or WP_000741518.1 or A153_RS01040 or A153_RS11360)

6. betaine-aldehyde dehydrogenase, EC 1.2.1.8
   betaine aldehyde + Water + Nicotinamide adenine dinucleotide -> glycine betaine + 2 proton + Nicotinamide adenine dinucleotide - reduced  (cytosol)
   Genes: A153_RS17290

7. betaine-aldehyde dehydrogenase, EC 1.2.1.8
   betaine aldehyde + Water + Nicotinamide adenine dinucleotide phosphate -> glycine betaine + 2 proton + Nicotinamide adenine dinucleotide phosphate - reduced  (cytosol)
   Genes: A153_RS17290

8. homoserine dehydrogenase (NADH), EC 1.1.1.3
   L-homoserine + Nicotinamide adenine dinucleotide <-> L-Aspartate 4-semialdehyde + proton + Nicotinamide adenine dinucleotide - reduced  (cytosol)
   Genes: 1181742.3.182_1.peg or 1181742.3.728_1.peg

9. homoserine dehydrogenase (NADPH), EC 1.1.1.3
   L-homoserine + Nicotinamide adenine dinucleotide phosphate <-> L-Aspartate 4-semialdehyde + proton + Nicotinamide adenine dinucleotide phosphate - reduced  (cytosol)
   Genes: 1181742.3.182.peg or 1181742.3.728.peg

10. homoserine kinase, EC 2.7.1.39
   ATP + L-homoserine -> ADP + proton + O-phosphonato-L-homoserine(2-)  (cytosol)
   Genes: 1181742.3.729_6.peg

11. Threonine Synthase, EC 4.2.3.1
   Water + O-phosphonato-L-homoserine(2-) -> hydrogenphosphate + L-threonine  (cytosol)
   Genes: 1181742.3.730.peg

12. Threonine aldolase
   L-threonine -> Acetaldehyde + Glycine  (cytosol)
   Genes: 1181742.3.1586.peg

13. glycine-cleavage complex, EC 1.4.4.2
   Glycine + proton + Lipoylprotein -> S-Aminomethyldihydrolipoylprotein + Carbon dioxide  (cytosol)
   Genes: A153_RS04365 or WP_001612838.1

14. glycine cleavage complex, EC 2.1.2.10
   S-Aminomethyldihydrolipoylprotein + 5,6,7,8-Tetrahydrofolate -> Dihydrolipolprotein + 5,10-Methylenetetrahydrofolate + Ammonium  (cytosol)
   Genes: (A153_RS04360 and A153_RS04355) or (A153_RS06275 or WP_001028618.1)

15. glycine-cleavage complex, EC 1.8.1.4
   Dihydrolipolprotein + Nicotinamide adenine dinucleotide -> proton + Lipoylprotein + Nicotinamide adenine dinucleotide - reduced  (cytosol)
   Genes: A153_RS18225 or (A153_RS04365 and A153_RS04360) or (unknown gene and A153_RS04360 and unknown gene)

16. Glycine Hydroxymethyltransferase, Reversible, EC 2.1.2.1
   L-serine + 5,6,7,8-Tetrahydrofolate <-> Glycine + Water + 5,10-Methylenetetrahydrofolate  (cytosol)
   Genes: 1181742.3.3406.peg

17. glycine C-acetyltransferase, EC 2.3.1.29
   Acetyl-CoA + Glycine <-> L-2-amino-3-oxobutanoic acid + Coenzyme A  (cytosol)
   Genes: 1181742.3.3856_5.peg or 1181742.3.4487_4.peg

18. L-threonine dehydrogenase, EC 1.1.1.103
   Nicotinamide adenine dinucleotide + L-threonine -> L-2-amino-3-oxobutanoic acid + proton + Nicotinamide adenine dinucleotide - reduced  (cytosol)
   Genes: 1181742.3.4486.peg

19. L-Threonine Deaminase, EC 4.3.1.19
   L-threonine -> 2-Oxobutanoate + Ammonium  (cytosol)
   Genes: 1181742.3.3988_2.peg or 1181742.3.8_3.peg

20. O-carbamoyl-L-serine ammonia-lyase (decarboxylating; pyruvate-forming)
   Water + proton + O-Carbamoyl-L-serine <-> Carbon dioxide + 2 Ammonium + Pyruvate  (cytosol)
   Genes: WP_000626404.1

21. 3-Phospho-D-glycerateNAD+ 2-oxidoreductase, EC 1.1.1.95
   3-Phospho-D-glycerate + Nicotinamide adenine dinucleotide <-> 3-phosphonatooxypyruvate(3-) + proton + Nicotinamide adenine dinucleotide - reduced  (cytosol)
   Genes: 1181742.3.1747.peg

22. Phosphoserine Transaminase, EC 2.6.1.52
   3-phosphonatooxypyruvate(3-) + L-glutamate -> 2-Oxoglutarate + O-Phospho-L-serine  (cytosol)
   Genes: 1181742.3.1626_2.peg

23. Phosphoserine Phosphatase (L-Serine), EC 3.1.3.3
   Water + O-Phospho-L-serine -> hydrogenphosphate + L-serine  (cytosol)
   Genes: 1181742.3.712_4.peg

24. d_Serine deaminase, EC 4.3.1.18
   D-serine -> Ammonium + Pyruvate  (cytosol)
   Genes: WP_001613550.1 or A153_RS06890

Genes: A153_RS11805, 1181742.3.3188_2.peg, 1181742.3.4280_2.peg, 1181742.3.182.peg, 1181742.3.269.peg, 1181742.3.728.peg, A153_RS17290, WP_001612455.1, A153_RS17295, A153_RS19655, A153_RS17230, WP_001058802.1, A153_RS12990, WP_000855625.1, WP_000741518.1, A153_RS01040, A153_RS11360, A153_RS00385, A153_RS04365, WP_001612838.1, A153_RS04360, A153_RS04355, A153_RS06275, WP_001028618.1, A153_RS18225, 1181742.3.3406.peg, 1181742.3.3856_5.peg, 1181742.3.4487_4.peg, 1181742.3.182_1.peg, 1181742.3.728_1.peg, 1181742.3.729_6.peg, WP_000626404.1, 1181742.3.1747.peg, 1181742.3.1626_2.peg, 1181742.3.712_4.peg, WP_001613550.1, A153_RS06890, 1181742.3.1586.peg, 1181742.3.4486.peg, 1181742.3.3988_2.peg, 1181742.3.8_3.peg, 1181742.3.730.peg

Subsystem: Glycine, serine, alanine, and threonine metabolism